Path2Models BMID000000142086: Pyrimidine metabolism
Organism: Micavibrio aeruginosavorus EPB
47 reactions and 42 genes.
The model assigns no subsystems; reactions are grouped by the KEGG pathway of their KEGG reaction, so a group may be only a fragment of its pathway. Arrows are two-way because the pipeline did not curate directions.

1. ATP:UMP phosphotransferase (MNXR56029_i), EC 2.7.4.14, 2.7.4.22, 2.7.4.25, 2.7.4.4
   UDP + ADP <=> ATP + UMP(2-)  (intracellular)
   Genes: A11S_1269 or A11S_143 or A11S_66
   KEGG R00158

2. UMP:diphosphate phospho-alpha-D-ribosyltransferase (MNXR56037_i), EC 2.4.2.9
   uracil + 5-phosphoribosyl diphosphate <=> diphosphate(3-) + UMP(2-)  (intracellular)
   Genes: A11S_295
   KEGG R00966

3. Orotidine-5'-phosphate:diphosphate phospho-alpha-D-ribosyl-transferase (MNXR55810_i), EC 2.4.2.10
   orotate + 5-phosphoribosyl diphosphate <=> diphosphate(3-) + orotidine 5'-phosphate(3-)  (intracellular)
   Genes: A11S_1768
   KEGG R01870

4. orotidine-5'-phosphate carboxy-lyase (UMP-forming) (MNXR3967_i), EC 4.1.1.23
   H(+) + orotidine 5'-phosphate(3-) <=> CO(2) + UMP(2-)  (intracellular)
   Genes: A11S_139
   KEGG R00965

5. Uridine 5'-monophosphate phosphohydrolase (MNXR3875_i), EC 3.1.3.1, 3.1.3.2, 3.1.3.25, 3.1.3.31, 3.1.3.5, 3.1.4.16
   H2O + UMP(2-) <=> uridine + phosphate  (intracellular)
   Genes: A11S_1718
   KEGG R00963

6. UDP-glucose glucophosphohydrolase (MNXR39729_i), EC 3.6.1.45, 3.6.1.8, 3.6.1.9
   H2O + UDP-D-glucose(2-) <=> 2 H(+) + UMP(2-) + alpha-D-glucose 1-phosphate(2-)  (intracellular)
   Genes: A11S_1208
   KEGG R00287

7. Uridine triphosphate pyrophosphohydrolase (MNXR3903_i), EC 3.1.3.31, 3.1.4.1, 3.6.1.19, 3.6.1.23, 3.6.1.8, 3.6.1.9
   H(+) + diphosphate(3-) + UMP(2-) <=> UTP (3-) + H2O  (intracellular)
   Genes: A11S_1208 or A11S_1675
   KEGG R00662

8. UTP:RNA uridylyltransferase (MNXR59158_i), EC 2.7.7.48, 2.7.7.52, 2.7.7.6
   diphosphate(3-) + A 3'-phosphopolynucleotide <=> UTP (3-) + A 3'-phosphopolynucleotide  (intracellular)
   Genes: A11S_2031 or A11S_2063 or A11S_2064 or A11S_2211
   KEGG R00443

9. polyribonucleotide:phosphate uridylyltransferase (MNXR59153_i), EC 2.7.7.8
   UDP + A 3'-phosphopolynucleotide <=> A 3'-phosphopolynucleotide + phosphate  (intracellular)
   Genes: A11S_1067
   KEGG R00438

10. CTP:RNA cytidylyltransferase (DNA-directed) (MNXR59157_i), EC 2.7.7.48, 2.7.7.6
   A 3'-phosphopolynucleotide + CTP(3-) <=> diphosphate(3-) + A 3'-phosphopolynucleotide  (intracellular)
   Genes: A11S_2031 or A11S_2063 or A11S_2064 or A11S_2211
   KEGG R00442

11. polyribonucleotide:phosphate cytidylyltransferase (MNXR59155_i), EC 2.7.7.8
   CDP + A 3'-phosphopolynucleotide <=> A 3'-phosphopolynucleotide + phosphate  (intracellular)
   Genes: A11S_1067
   KEGG R00440

12. Deoxycytidine triphosphate:DNA deoxynucleotidyltransferase (DNA-directed) (MNXR14584_i), EC 2.7.7.7
   diphosphate(3-) + DNA <=> dCTP(3-) + DNA  (intracellular)
   Genes: A11S_1202 or A11S_1273 or A11S_183 or A11S_2182 or A11S_2404 or A11S_303 or A11S_35 or A11S_361
   KEGG R00377

13. 2'-Deoxyuridine 5'-triphosphate:oxydized-thioredoxin 2'-oxidoreductase (MNXR4649_i), EC 1.17.4.2
   thioredoxin + CTP(3-) <=> thioredoxin disulfide + H2O + dCTP(3-)  (intracellular)
   Genes: A11S_848
   KEGG R02022

14. ATP:dCDP phosphotransferase (MNXR55764_i), EC 2.7.4.6
   H(+) + ATP + dCDP <=> dCTP(3-) + ADP  (intracellular)
   Genes: A11S_1883
   KEGG R02326

15. dCTP aminohydrolase (MNXR1475_i), EC 3.5.4.13, 3.5.4.14
   H(+) + H2O + dCTP(3-) <=> NH4(+) + dUTP(3-)  (intracellular)
   Genes: A11S_2386 or A11S_541
   KEGG R02325

16. 2'-Deoxyuridine 5'-triphosphate:oxydized-thioredoxin 2'-oxidoreductase (MNXR4651_i), EC 1.17.4.2
   thioredoxin disulfide + H2O + dUTP(3-) <=> UTP (3-) + thioredoxin  (intracellular)
   Genes: A11S_848
   KEGG R02023

17. 2'-Deoxyuridine 5'-diphosphate:oxidized-thioredoxin 2'-oxidoreductase (MNXR55892_i), EC 1.17.4.1
   thioredoxin + UDP <=> thioredoxin disulfide + H2O + dUDP  (intracellular)
   Genes: A11S_2299 or A11S_2305
   KEGG R02018

18. ATP:dUDP phosphotransferase (MNXR55763_i), EC 2.7.4.6
   H(+) + ATP + dUDP <=> dUTP(3-) + ADP  (intracellular)
   Genes: A11S_1883
   KEGG R02331

19. dUTP nucleotidohydrolase (MNXR1816_i), EC 3.6.1.19, 3.6.1.23
   H2O + dUTP(3-) <=> H(+) + diphosphate(3-) + dUMP  (intracellular)
   Genes: A11S_875 or A11S_1675
   KEGG R02100

20. ATP:dUMP phosphotransferase (MNXR56041_i), EC 2.7.4.14, 2.7.4.22, 2.7.4.25, 2.7.4.4, 2.7.4.9, 2.7.4.-
   dUDP + ADP <=> dUMP + ATP  (intracellular)
   Genes: A11S_1201
   KEGG R02098

21. 5,10-Methylenetetrahydrofolate:dUMP C-methyltransferase (MNXR5095_i), EC 2.1.1.45
   (6R)-5,10-methylenetetrahydrofolate + dUMP <=> dTMP + dihydrofolate(2-)  (intracellular)
   Genes: A11S_391
   KEGG R02101

22. ATP:dTMP phosphotransferase (MNXR55303_i), EC 2.7.4.12, 2.7.4.9
   dTDP + ADP <=> dTMP + ATP  (intracellular)
   Genes: A11S_1201
   KEGG R02094

23. Thymidylate 5'-phosphohydrolase (MNXR3878_i), EC 3.1.3.35, 3.1.3.5
   H2O + dTMP <=> thymidine + phosphate  (intracellular)
   Genes: A11S_1718
   KEGG R01569

24. thymidine:phosphate deoxy-alpha-D-ribosyltransferase (MNXR5093_i), EC 2.4.2.2, 2.4.2.4
   thymidine + phosphate <=> thymine + 2-deoxy-alpha-D-ribose 1-phosphate(2-)  (intracellular)
   Genes: A11S_1741
   KEGG R01570

25. deoxyuridine:orthophosphate 2-deoxy-D-ribosyltransferase (MNXR1813_i), EC 2.4.2.1, 2.4.2.2, 2.4.2.23, 2.4.2.4
   2'-deoxyuridine + phosphate <=> uracil + 2-deoxy-alpha-D-ribose 1-phosphate(2-)  (intracellular)
   Genes: A11S_1741
   KEGG R02484

26. deoxythymidine triphosphate:DNA deoxynucleotidyltransferase (DNA-directed) (MNXR14585_i), EC 2.7.7.7
   diphosphate(3-) + DNA <=> dTTP(3-) + DNA  (intracellular)
   Genes: A11S_1202 or A11S_1273 or A11S_183 or A11S_2182 or A11S_2404 or A11S_303 or A11S_35 or A11S_361
   KEGG R00378

27. ATP:dTDP phosphotransferase (MNXR55761_i), EC 2.7.4.6
   H(+) + dTDP + ATP <=> dTTP(3-) + ADP  (intracellular)
   Genes: A11S_1883
   KEGG R02093

28. CTP diphosphohydrolase (diphosphate-forming) (MNXR3899_i), EC 3.6.1.-, 3.6.1.19, 3.6.1.8
   H2O + CTP(3-) <=> H(+) + diphosphate(3-) + CMP  (intracellular)
   Genes: A11S_1208
   KEGG R00515

29. NADPH:oxidized-thioredoxin oxidoreductase (MNXR5117_i), EC 1.6.4.5, 1.8.1.9
   H(+) + thioredoxin disulfide + NADPH <=> thioredoxin + NADP(+)  (intracellular)
   Genes: A11S_122 or A11S_1524 or A11S_348
   KEGG R02016

30. 3-hydroxypropionate:NADP+ oxidoreductase (MNXR8993_i), EC 1.1.1.-, 1.1.1.298
   H(+) + 3-oxopropanoate + NADPH <=> NADP(+) + 3-hydroxypropanoate  (intracellular)
   Genes: A11S_889
   KEGG R09289

31. 2'-Deoxycytidine diphosphate:oxidized-thioredoxin 2'-oxidoreductase (MNXR55890_i), EC 1.17.4.1
   thioredoxin + CDP <=> thioredoxin disulfide + H2O + dCDP  (intracellular)
   Genes: A11S_2299 or A11S_2305
   KEGG R02024

32. ATP:dCMP phosphotransferase (MNXR55188_i), EC 2.7.4.14, 2.7.4.25, 2.7.4.-
   dCDP + ADP <=> dCMP(2-) + ATP  (intracellular)
   Genes: A11S_143 or A11S_66
   KEGG R01665

33. 2'-Deoxycytidine 5'-monophosphate phosphohydrolase (MNXR3876_i), EC 3.1.3.-, 3.1.3.5
   H2O + dCMP(2-) <=> 2'-deoxycytidine + phosphate  (intracellular)
   Genes: A11S_1718
   KEGG R01664

34. dCDP nucleotidohydrolase (MNXR55753_i), EC 3.6.1.12, 3.6.1.15, 3.6.1.19, 3.6.1.6, 3.6.1.9
   H2O + dCDP <=> H(+) + dCMP(2-) + phosphate  (intracellular)
   Genes: A11S_143 or A11S_66
   KEGG R01667

35. ATP:UDP phosphotransferase (MNXR55759_i), EC 2.7.4.6
   H(+) + UDP + ATP <=> UTP (3-) + ADP  (intracellular)
   Genes: A11S_1883
   KEGG R00156

36. CTP aminohydrolase (MNXR1476_i), EC 3.5.4.13
   H(+) + H2O + CTP(3-) <=> UTP (3-) + NH4(+)  (intracellular)
   Genes: A11S_2386 or A11S_541
   KEGG R00568

37. UTP:ammonia ligase (ADP-forming) (MNXR1317_i), EC 6.3.4.2
   2 H(+) + CTP(3-) + ADP + phosphate <=> UTP (3-) + NH4(+) + ATP  (intracellular)
   Genes: A11S_1245
   KEGG R00571

38. UTP:L-glutamine amido-ligase (ADP-forming) (MNXR32700_i), EC 6.3.4.2
   2 H(+) + CTP(3-) + ADP + L-glutamate + phosphate <=> UTP (3-) + H2O + ATP + L-glutamine zwitterion  (intracellular)
   Genes: A11S_1245
   KEGG R00573

39. hydrogen-carbonate:L-glutamine amido-ligase (ADP-forming, carbamate-phosphorylating) (MNXR33037_i), EC 6.3.5.5
   H2O + 2 ATP + L-glutamine zwitterion + bicarbonate <=> 2 H(+) + carbamoyl phosphate(2-) + 2 ADP + L-glutamate + phosphate  (intracellular)
   Genes: A11S_1512 or A11S_1514
   KEGG R00575

40. carbamoyl-phosphate:L-aspartate carbamoyltransferase (MNXR856_i), EC 2.1.3.2
   H(+) + N-carbamoyl-L-aspartate(2-) + phosphate <=> carbamoyl phosphate(2-) + L-aspartate(1-)  (intracellular)
   Genes: A11S_1852
   KEGG R01397

41. (S)-dihydroorotate:fumarate oxidoreductase (MNXR9364_i), EC 1.3.98.1
   orotate + succinate(2-) <=> (S)-dihydroorotate + fumarate(2-)  (intracellular)
   Genes: A11S_656
   KEGG R01867

42. (S)-dihydroorotate amidohydrolase (MNXR1576_i), EC 3.5.2.3
   H2O + (S)-dihydroorotate <=> H(+) + N-carbamoyl-L-aspartate(2-)  (intracellular)
   Genes: A11S_151
   KEGG R01993

43. (S)-dihydroorotate:quinone oxidoreductase (MNXR59294_i), EC 1.3.5.2
   orotate + a quinol <=> a quinone + (S)-dihydroorotate  (intracellular)
   Genes: A11S_656
   KEGG R01868

44. (S)-dihydroorotate:NAD+ oxidoreductase (MNXR5700_i), EC 1.3.1.14, 1.3.3.2, 1.3.99.11
   H(+) + NADH(2-) + orotate <=> (S)-dihydroorotate + NAD(+)  (intracellular)
   Genes: A11S_656
   KEGG R01869

45. ATP:CDP phosphotransferase (MNXR55760_i), EC 2.7.4.3, 2.7.4.6
   H(+) + CDP + ATP <=> CTP(3-) + ADP  (intracellular)
   Genes: A11S_1883
   KEGG R00570

46. ATP:CMP phosphotransferase (MNXR55182_i), EC 2.7.4.14, 2.7.4.25, 2.7.4.3
   CDP + ADP <=> ATP + CMP  (intracellular)
   Genes: A11S_143 or A11S_66
   KEGG R00512

47. Cytidine-5'-monophosphate phosphohydrolase (MNXR3877_i), EC 3.1.3.1, 3.1.3.2, 3.1.3.5
   H2O + CMP <=> cytidine + phosphate  (intracellular)
   Genes: A11S_1718
   KEGG R00511